A KEGG organism pathway
Organism: Salmonella enterica subsp. enterica serovar Typhimurium UK-1 (Prokaryotes > Bacteria > Enterobacteria > Salmonella) (part 6 of 10)
Derived from the reference map by orthology, which does not show that the pathway is active here.

Reaction sequence 85
(12) Cobalt-precorrin 8 <=> Cobyrinate (R05814, EC 5.4.99.60). Catalysed by precorrin-8X/cobalt-precorrin-8 methylmutase: cbiC (STMUK_2063).
(13) Cobyrinate <=> Cob(II)yrinate a,c diamide. Cobyrinate + 2 L-Glutamine + 2 ATP + 2 H2O <=> Cob(II)yrinate a,c diamide + 2 L-Glutamate + 2 ADP + 2 Orthophosphate (R05815, EC 6.3.5.11). Catalysed by cobyrinic acid a,c-diamide synthase: cbiA (STMUK_2065).

Reaction sequence 86 (genes listed for only part of it)
(1) Acetyl-CoA <=> Pyruvate. Reaction R01196 (nifJ), as in the alternative to steps 1-3 of reaction sequence 63. Alternatively: Reaction R10866 (nifJ), as in the alternative to steps 1-3 of reaction sequence 63.
(2) Pyruvate <=> Phosphoenolpyruvate. ATP + Pyruvate + H2O <=> AMP + Phosphoenolpyruvate + Orthophosphate (R00199, EC 2.7.9.2). Catalysed by pyruvate, water dikinase: pps (STMUK_1316).
(3) Phosphoenolpyruvate <=> Oxaloacetate. Orthophosphate + Oxaloacetate <=> H2O + Phosphoenolpyruvate + CO2 (R00345, EC 4.1.1.31). Catalysed by phosphoenolpyruvate carboxylase: ppc (STMUK_4104).
(4) Oxaloacetate <=> (S)-Malate. Reaction R00342 (mdh), as in step 10 of reaction sequence 6.
(5) (S)-Malate <=> Fumarate. Reaction R01082 (STMUK_1354, fumA, fumB, STMUK_0768, STMUK_0767, fumC), as in step 9 of reaction sequence 6.
(6) Fumarate <=> Succinate. Reaction R02164 (sdhA, sdhB, sdhC, sdhD, frdA, frdB, frdC, frdD), as in step 8 of reaction sequence 6.
(7) Succinate <=> Succinyl-CoA. Reaction R00405 (sucD, sucC), as in step 7 of reaction sequence 6.
(8) Succinyl-CoA <=> 2-Oxoglutarate. Reaction R01197. No gene is listed for this step.
(9) 2-Oxoglutarate <=> Isocitrate. Reaction R00267 (icdA), as in step 3 of reaction sequence 6.
(10) Isocitrate <=> cis-Aconitate. Reaction R01900 (acnA, acnB), as in step 2 of reaction sequence 6.
(11) cis-Aconitate <=> Citrate. Reaction R01325 (acnA, acnB), as in step 2 of reaction sequence 6.
(12) Citrate <=> (3S)-Citryl-CoA. Reaction R01322. No gene is listed for this step.
(13) (3S)-Citryl-CoA <=> Oxaloacetate + Acetyl-CoA. Reaction R00354. No gene is listed for this step.

Reaction sequence 87 (genes listed for only part of it)
(1) Uroporphyrinogen III <=> Precorrin 2. Reaction R03194 (cysG, hemX), as in step 6 of reaction sequence 23.
(2) Precorrin 2 <=> Precorrin 3A. S-Adenosyl-L-methionine + Precorrin 2 <=> S-Adenosyl-L-homocysteine + Precorrin 3A + H+ (R03948, EC 2.1.1.130). Catalysed by precorrin-2/cobalt-factor-2 C20-methyltransferase: cbiL.
(3) Precorrin 3A <=> Precorrin 3B. Reaction R05217. No gene is listed for this step.
(4) Precorrin 3B <=> Precorrin 4. S-Adenosyl-L-methionine + Precorrin 3B <=> S-Adenosyl-L-homocysteine + Precorrin 4 (R05180, EC 2.1.1.131). Catalysed by precorrin-3B C17-methyltransferase / cobalt-factor III methyltransferase: cbiH.
(5) Precorrin 4 <=> Precorrin 5. S-Adenosyl-L-methionine + Precorrin 4 <=> S-Adenosyl-L-homocysteine + Precorrin 5 (R05181, EC 2.1.1.133). Catalysed by precorrin-4/cobalt-precorrin-4 C11-methyltransferase: cbiF.
(6) Precorrin 5 <=> Precorrin 6X. Reaction R05219. No gene is listed for this step.
(7) Precorrin 6X <=> Precorrin 6Y. Precorrin 6Y + NADP+ <=> Precorrin 6X + NADPH + H+ (R05150, EC 1.3.1.54). Catalysed by precorrin-6A/cobalt-precorrin-6A reductase: cobK.
(8) Precorrin 6Y <=> Precorrin 8X. Reaction R05149. No gene is listed for this step.
(9) Precorrin 8X <=> Hydrogenobyrinate (R05177, EC 5.4.99.61). Catalysed by precorrin-8X/cobalt-precorrin-8 methylmutase: cbiC.
(10) Hydrogenobyrinate <=> Hydrogenobyrinate a,c diamide. Hydrogenobyrinate + 2 L-Glutamine + 2 ATP + 2 H2O <=> Hydrogenobyrinate a,c diamide + 2 Orthophosphate + 2 L-Glutamate + 2 ADP (R05224, EC 6.3.5.9). Catalysed by cobyrinic acid a,c-diamide synthase: cbiA.
(11) Hydrogenobyrinate a,c diamide <=> Cob(II)yrinate a,c diamide. Reaction R05227. No gene is listed for this step.

Reaction sequence 88 (genes listed for only part of it)
(1) D-Galacturonate <=> D-Tagaturonate (R01983, EC 5.3.1.12). Catalysed by glucuronate isomerase: STMUK_3125.
(2) D-Tagaturonate <=> D-Altronate. Reaction R02555. No gene is listed for this step.
(3) D-Altronate <=> 2-Dehydro-3-deoxy-D-gluconate. D-Altronate <=> 2-Dehydro-3-deoxy-D-gluconate + H2O (R01540, EC 4.2.1.7). Catalysed by altronate dehydratase small subunit: STMUK_0654; altronate dehydratase large subunit: STMUK_0655.
(4) 2-Dehydro-3-deoxy-D-gluconate <=> 2-Dehydro-3-deoxy-6-phospho-D-gluconate. Reaction R01541 (kdgK), as in step 4 of reaction sequence 40.
(5) 2-Dehydro-3-deoxy-6-phospho-D-gluconate <=> Pyruvate + D-Glyceraldehyde 3-phosphate. Reaction R05605 (eda, STMUK_3753), as in step 5 of reaction sequence 40.

Reaction sequence 89 (genes listed for only part of it)
(1) AMP <=> IMP. Reaction R00181. No gene is listed for this step.
(2) IMP <=> Inosine. IMP + H2O <=> Inosine + Orthophosphate (R01126, EC 3.1.3.5, 3.1.3.-). Catalysed by 5'-nucleotidase: nagD (STMUK_0686); 5'/3'-nucleotidase: surE (STMUK_2916); 5'-nucleotidase / UDP-sugar diphosphatase: ushA (STMUK_0501); GMP/IMP 5'-nucleotidase: yrfG (STMUK_3482).
(3) From the substrate of step 1: AMP <=> Adenosine. AMP + H2O <=> Adenosine + Orthophosphate (R00183, EC 3.1.3.5). Catalysed by 5'-nucleotidase: nagD; 5'/3'-nucleotidase: surE; 5'-nucleotidase / UDP-sugar diphosphatase: ushA.
(4) Adenosine <=> Inosine. Adenosine + H2O <=> Inosine + Ammonia (R01560, EC 3.5.4.4). Catalysed by adenosine deaminase: add (STMUK_1429); purine-nucleoside/S-methyl-5'-thioadenosine phosphorylase / adenosine deaminase: yfiH (STMUK_2697).
(5) Inosine <=> Hypoxanthine. Inosine + Orthophosphate <=> Hypoxanthine + alpha-D-Ribose 1-phosphate (R01863, EC 2.4.2.1). Catalysed by purine-nucleoside phosphorylase: STMUK_2454; purine-nucleoside phosphorylase: deoD (STMUK_4557); purine-nucleoside/S-methyl-5'-thioadenosine phosphorylase / adenosine deaminase: yfiH; purine/pyrimidine-nucleoside phosphorylase: yaiE (STMUK_0397).
(6) Hypoxanthine <=> Xanthine. Reaction R01768 or R01769. No gene is listed for this step.
(7) Xanthine <=> Urate. Reaction R02103 or R02107. No gene is listed for this step.

Reaction sequence 90 (genes listed for only part of it)
(1) L-Glutamate <=> 4-Aminobutanoate. Reaction R00261. No gene is listed for this step.
(2) 4-Aminobutanoate <=> Succinate semialdehyde. 4-Aminobutanoate + 2-Oxoglutarate <=> Succinate semialdehyde + L-Glutamate (R01648, EC 2.6.1.19). Catalysed by 4-aminobutyrate aminotransferase / (S)-3-amino-2-methylpropionate transaminase / 5-aminovalerate transaminase: gabT.
(3) Succinate semialdehyde <=> Succinate. Succinate semialdehyde + NAD+ + H2O <=> Succinate + NADH + H+ (R00713, EC 1.2.1.16, 1.2.1.24). Catalysed by succinate-semialdehyde dehydrogenase / glutarate-semialdehyde dehydrogenase: gabD, STMUK_4506; succinate-semialdehyde dehydrogenase: yneI (STMUK_1489). Alternatively: Succinate semialdehyde + NADP+ + H2O <=> Succinate + NADPH + H+ (R00714, EC 1.2.1.16, 1.2.1.79). Catalysed by succinate-semialdehyde dehydrogenase / glutarate-semialdehyde dehydrogenase: gabD, STMUK_4506; succinate-semialdehyde dehydrogenase: yneI.

Reaction sequence 91 (genes listed for only part of it)
(1) Tetrahydrofolate <=> 5,10-Methylenetetrahydrofolate. 5,10-Methylenetetrahydrofolate + Glycine + H2O <=> Tetrahydrofolate + L-Serine (R00945, EC 2.1.2.1). Catalysed by glycine hydroxymethyltransferase: glyA (STMUK_2587).
(2) 5,10-Methylenetetrahydrofolate <=> 5,10-Methenyltetrahydrofolate. 5,10-Methylenetetrahydrofolate + NADP+ <=> 5,10-Methenyltetrahydrofolate + NADPH (R01220, EC 1.5.1.5). Catalysed by methylenetetrahydrofolate dehydrogenase (NADP+) / methenyltetrahydrofolate cyclohydrolase: folD (STMUK_0549).
(3) 5,10-Methenyltetrahydrofolate <=> 10-Formyltetrahydrofolate. 5,10-Methenyltetrahydrofolate + H2O <=> 10-Formyltetrahydrofolate + H+ (R01655, EC 3.5.4.9). Catalysed by methylenetetrahydrofolate dehydrogenase (NADP+) / methenyltetrahydrofolate cyclohydrolase: folD.
(4) 10-Formyltetrahydrofolate <=> Tetrahydrofolate. Reaction R00943. No gene is listed for this step.

Reaction sequence 92 (genes listed for only part of it)
(1) Pyruvate <=> (R)-2-Methylmalate. Reaction R07399. No gene is listed for this step.
(2) (R)-2-Methylmalate <=> 2-Methylmaleate. (R)-2-Methylmalate <=> 2-Methylmaleate + H2O (R03896, EC 4.2.1.35). Catalysed by 3-isopropylmalate/(R)-2-methylmalate dehydratase large subunit: leuC, STMUK_0335; 3-isopropylmalate/(R)-2-methylmalate dehydratase small subunit: leuD, STMUK_0336.
(3) 2-Methylmaleate <=> D-erythro-3-Methylmalate. 2-Methylmaleate + H2O <=> D-erythro-3-Methylmalate (R03898, EC 4.2.1.35). Catalysed by 3-isopropylmalate/(R)-2-methylmalate dehydratase large subunit: leuC, STMUK_0335; 3-isopropylmalate/(R)-2-methylmalate dehydratase small subunit: leuD, STMUK_0336.
(4) D-erythro-3-Methylmalate <=> 2-Oxobutanoate. 2-Oxobutanoate + CO2 + NADH + H+ <=> D-erythro-3-Methylmalate + NAD+ (R00994, EC 1.1.1.85). Catalysed by 3-isopropylmalate dehydrogenase: leuB.

Reaction sequence 93 (genes listed for only part of it)
(1) L-Methionine <=> S-Adenosyl-L-methionine. Orthophosphate + Diphosphate + S-Adenosyl-L-methionine <=> ATP + L-Methionine + H2O (R00177, EC 2.5.1.6). Catalysed by S-adenosylmethionine synthetase: metK (STMUK_3078).
(2) S-Adenosyl-L-methionine <=> S-Adenosyl-L-homocysteine. Reaction R10404. No gene is listed for this step.
(3) S-Adenosyl-L-homocysteine <=> S-Ribosyl-L-homocysteine. S-Adenosyl-L-homocysteine + H2O <=> S-Ribosyl-L-homocysteine + Adenine (R00194, EC 3.2.2.9). Catalysed by adenosylhomocysteine nucleosidase: pfs (STMUK_0209).
(4) S-Ribosyl-L-homocysteine <=> L-Homocysteine. S-Ribosyl-L-homocysteine <=> (S)-4,5-Dihydroxypentane-2,3-dione + L-Homocysteine (R01291, EC 4.4.1.21). Catalysed by S-ribosylhomocysteine lyase: luxS (STMUK_2806).
(5) L-Homocysteine <=> L-Cystathionine. Reaction R10305. No gene is listed for this step.
(6) L-Cystathionine <=> L-Cysteine. Reaction R01001. No gene is listed for this step.

Reaction sequence 94 (genes listed for only part of it)
(1) GMP <=> Guanosine. GMP + H2O <=> Guanosine + Orthophosphate (R01227, EC 3.1.3.5, 3.1.3.-). Catalysed by 5'-nucleotidase: nagD; 5'/3'-nucleotidase: surE; 5'-nucleotidase / UDP-sugar diphosphatase: ushA; GMP/IMP 5'-nucleotidase: yrfG.
(2) Guanosine <=> Guanine. Guanosine + Orthophosphate <=> Guanine + alpha-D-Ribose 1-phosphate (R02147, EC 2.4.2.1). Catalysed by purine-nucleoside phosphorylase: STMUK_2454; purine-nucleoside phosphorylase: deoD; purine-nucleoside/S-methyl-5'-thioadenosine phosphorylase / adenosine deaminase: yfiH; purine/pyrimidine-nucleoside phosphorylase: yaiE.
(3) Guanine <=> Xanthine. Reaction R01676. No gene is listed for this step.
(4) Xanthine <=> Urate. Reaction R02103 or R02107. No gene is listed for this step.

Reaction sequence 95 (genes listed for only part of it)
(1) Sedoheptulose 7-phosphate <=> D-glycero-alpha-D-manno-Heptose 7-phosphate (R09769, EC 5.3.1.28). Catalysed by D-sedoheptulose 7-phosphate isomerase: gmhA.
(2) D-glycero-alpha-D-manno-Heptose 7-phosphate <=> D-glycero-alpha-D-manno-Heptose 1,7-bisphosphate. Reaction R09770. No gene is listed for this step.
(3) D-glycero-alpha-D-manno-Heptose 1,7-bisphosphate <=> D-glycero-alpha-D-manno-Heptose 1-phosphate. D-glycero-alpha-D-manno-Heptose 1,7-bisphosphate + H2O <=> D-glycero-alpha-D-manno-Heptose 1-phosphate + Orthophosphate (R09771, EC 3.1.3.83). Catalysed by D-glycero-D-manno-heptose 1,7-bisphosphate phosphatase: yaeD.
(4) D-glycero-alpha-D-manno-Heptose 1-phosphate <=> GDP-D-glycero-alpha-D-manno-heptose. Reaction R09772. No gene is listed for this step.

Further reactions
3-Oxopropanoate <=> 3-Hydroxypropanoate. 3-Hydroxypropanoate + NADP+ <=> 3-Oxopropanoate + NADPH + H+ (R09289, EC 1.1.1.-). Catalysed by 3-hydroxy acid dehydrogenase / malonic semialdehyde reductase: ydfG (STMUK_1475).
3-Hydroxypropionyl-CoA <=> Propenoyl-CoA. 3-Hydroxypropionyl-CoA <=> Propenoyl-CoA + H2O (R03045, EC 4.2.1.17). Catalysed by 3-hydroxyacyl-CoA dehydrogenase / enoyl-CoA hydratase / 3-hydroxybutyryl-CoA epimerase: fadJ; 3-hydroxyacyl-CoA dehydrogenase / enoyl-CoA hydratase / 3-hydroxybutyryl-CoA epimerase / enoyl-CoA isomerase: fadB.
Propenoyl-CoA <=> Propanoyl-CoA. Propanoyl-CoA + NADP+ <=> Propenoyl-CoA + NADPH + H+ (R00919, EC 1.3.1.-). Catalysed by acrylyl-CoA reductase (NADPH): yhdH (STMUK_3362).
3-Methylfumaryl-CoA <=> (3S)-Citramalyl-CoA. 3-Methylfumaryl-CoA + H2O <=> (3S)-Citramalyl-CoA (R09282, EC 4.2.1.153). Catalysed by 3-methylfumaryl-CoA hydratase: STMUK_0862.
(3S)-Citramalyl-CoA <=> Acetyl-CoA + Pyruvate (R00237, EC 4.1.3.25). Catalysed by (S)-citramalyl-CoA lyase: STMUK_3108.
Acetaldehyde <=> Acetyl-CoA. Acetaldehyde + CoA + NAD+ <=> Acetyl-CoA + NADH + H+ (R00228, EC 1.2.1.10). Catalysed by aldehyde dehydrogenase: eutE (STMUK_2495); acetaldehyde dehydrogenase / alcohol dehydrogenase: adhE (STMUK_1722).
Propanal <=> Propanoyl-CoA. Propanal + NAD+ + CoA <=> Propanoyl-CoA + NADH + H+ (R09097, EC 1.2.1.87). Catalysed by propionaldehyde dehydrogenase: pduP (STMUK_2081).
3-Oxo-OPC8-CoA <=> OPC6-CoA. OPC6-CoA + Acetyl-CoA <=> CoA + 3-Oxo-OPC8-CoA (R07891, EC 2.3.1.16). Catalysed by acetyl-CoA acyltransferase: fadI, fadA.
3-Oxo-OPC6-CoA <=> OPC4-CoA. OPC4-CoA + Acetyl-CoA <=> CoA + 3-Oxo-OPC6-CoA (R07895, EC 2.3.1.16). Catalysed by acetyl-CoA acyltransferase: fadI, fadA.
3-Oxo-OPC4-CoA <=> (+)-7-Isojasmonic acid CoA. (+)-7-Isojasmonic acid CoA + Acetyl-CoA <=> CoA + 3-Oxo-OPC4-CoA (R07899, EC 2.3.1.16). Catalysed by acetyl-CoA acyltransferase: fadI, fadA.
2-Oxoglutarate <=> L-Glutamate. L-Glutamate + NADP+ + H2O <=> 2-Oxoglutarate + Ammonia + NADPH + H+ (R00248, EC 1.4.1.13, 1.4.1.3, 1.4.1.4). Catalysed by glutamate dehydrogenase (NAD(P)+): STMUK_1767; glutamate dehydrogenase (NADP+): gdhA (STMUK_1266); glutamate synthase (NADPH) large chain: gltB (STMUK_3316); glutamate synthase (NADPH) small chain: gltD (STMUK_3317).
D-Erythrose 4-phosphate + Glycerone phosphate <=> Sedoheptulose 1,7-bisphosphate. Sedoheptulose 1,7-bisphosphate <=> Glycerone phosphate + D-Erythrose 4-phosphate (R01829, EC 4.1.2.13). Catalysed by fructose-bisphosphate aldolase, class II: fba; fructose-bisphosphate aldolase, class I: fbaB.
5'-Methylthioadenosine <=> 5-Methylthio-D-ribose. 5'-Methylthioadenosine + H2O <=> Adenine + 5-Methylthio-D-ribose (R01401, EC 3.2.2.9). Catalysed by adenosylhomocysteine nucleosidase: pfs.
5'-Methylthioadenosine <=> S-Methyl-5-thio-D-ribose 1-phosphate. 5'-Methylthioadenosine + Orthophosphate <=> Adenine + S-Methyl-5-thio-D-ribose 1-phosphate (R01402, EC 2.4.2.28). Catalysed by purine-nucleoside/S-methyl-5'-thioadenosine phosphorylase / adenosine deaminase: yfiH.
4-Methylthio-2-oxobutanoic acid <=> L-Methionine. 4-Methylthio-2-oxobutanoic acid + L-Glutamate <=> L-Methionine + 2-Oxoglutarate (R07396, EC 2.6.1.57). Catalysed by aromatic-amino-acid transaminase: tyrB.
trans-Anhydromevalonate 5-phosphate <=> Isopentenyl phosphate. trans-Anhydromevalonate 5-phosphate <=> Isopentenyl phosphate + CO2 (R12895, EC 4.1.1.126). Catalysed by flavin prenyltransferase: ubiX, STMUK_2910.
L-Lysine <=> D-Lysine (R00460, EC 5.1.1.10). Catalysed by amino-acid racemase: ygeA (STMUK_3003).
2-Oxoadipate <=> (R)-2-Hydroxyglutarate. 2-Oxoadipate + Oxygen <=> (R)-2-Hydroxyglutarate + CO2 (R13011, EC 1.13.11.93). Catalysed by 2-oxoadipate dioxygenase/decarboxylase: STMUK_1593.
(R)-2-Hydroxyglutarate <=> 2-Oxoglutarate (R13036, EC 1.1.-.-). Catalysed by (R)-2-hydroxyglutarate dehydrogenase: ydiJ (STMUK_1331).
Hydroxypyruvate <=> D-Glycerate. D-Glycerate + NAD+ <=> Hydroxypyruvate + NADH + H+ (R01388, EC 1.1.1.81). Catalysed by glyoxylate/hydroxypyruvate/2-ketogluconate reductase: yiaE (STMUK_3633); glyoxylate/hydroxypyruvate reductase: ycdW (STMUK_1103).
D-Glycerate <=> 2-Phospho-D-glycerate. D-Glycerate + ATP <=> 2-Phospho-D-glycerate + ADP (R08572, EC 2.7.1.165). Catalysed by glycerate 2-kinase: glxK (STMUK_0532), STMUK_2948, garK (STMUK_3235).
2-Phosphoglycolate <=> Glycolate. 2-Phosphoglycolate + H2O <=> Glycolate + Orthophosphate (R01334, EC 3.1.3.18). Catalysed by phosphoglycolate phosphatase: gph (STMUK_3468).
Hydroxypyruvate <=> D-Glycerate. D-Glycerate + NADP+ <=> Hydroxypyruvate + NADPH + H+ (R01392, EC 1.1.1.79, 1.1.1.81). Catalysed by glyoxylate/hydroxypyruvate/2-ketogluconate reductase: yiaE; glyoxylate/hydroxypyruvate reductase: ycdW.
Uridine <=> alpha-D-Ribose 1-phosphate. Uridine + Orthophosphate <=> Uracil + alpha-D-Ribose 1-phosphate (R01876, EC 2.4.2.2, 2.4.2.3). Catalysed by uridine phosphorylase: udp (STMUK_3953); purine/pyrimidine-nucleoside phosphorylase: yaiE.
D-Ribulose 1-phosphate <=> Glycerone phosphate. D-Ribulose 1-phosphate <=> Glycerone phosphate + Glycolaldehyde (R12696, EC 4.1.2.17). Catalysed by L-fuculose-phosphate aldolase: fucA (STMUK_2962).
D-Xylulose <=> D-Xylulose 5-phosphate. ATP + D-Xylulose <=> ADP + D-Xylulose 5-phosphate (R01639, EC 2.7.1.17). Catalysed by xylulokinase: xylB (STMUK_3646).
5-Carboxy-2-pentenoyl-CoA <=> (3S)-3-Hydroxyadipyl-CoA. 5-Carboxy-2-pentenoyl-CoA + H2O <=> (3S)-3-Hydroxyadipyl-CoA (R06942, EC 4.2.1.17). Catalysed by 3-hydroxyacyl-CoA dehydrogenase / enoyl-CoA hydratase / 3-hydroxybutyryl-CoA epimerase: fadJ; 3-hydroxyacyl-CoA dehydrogenase / enoyl-CoA hydratase / 3-hydroxybutyryl-CoA epimerase / enoyl-CoA isomerase: fadB.
(3S)-3-Hydroxyadipyl-CoA <=> 3-Oxoadipyl-CoA. (3S)-3-Hydroxyadipyl-CoA + NAD+ <=> 3-Oxoadipyl-CoA + NADH + H+ (R06941, EC 1.1.1.35). Catalysed by 3-hydroxyacyl-CoA dehydrogenase / enoyl-CoA hydratase / 3-hydroxybutyryl-CoA epimerase: fadJ; 3-hydroxyacyl-CoA dehydrogenase / enoyl-CoA hydratase / 3-hydroxybutyryl-CoA epimerase / enoyl-CoA isomerase: fadB.
3-Oxoadipyl-CoA <=> Succinyl-CoA. Succinyl-CoA + Acetyl-CoA <=> CoA + 3-Oxoadipyl-CoA (R00829, EC 2.3.1.16). Catalysed by acetyl-CoA acyltransferase: fadI, fadA.
3,4-Dihydroxy-L-phenylalanine <=> 4,5-seco-Dopa. 3,4-Dihydroxy-L-phenylalanine + Oxygen <=> 4,5-seco-Dopa (R08836, EC 1.13.11.-). Catalysed by 4,5-DOPA dioxygenase extradiol: ygiD (STMUK_3178).
Coproporphyrin III <=> Fe-coproporphyrin III. Fe-coproporphyrin III + 2 H+ <=> Coproporphyrin III + Fe2+ (R11329, EC 4.99.1.9). Catalysed by protoporphyrin/coproporphyrin ferrochelatase: hemH.
L-Leucine <=> 4-Methyl-2-oxopentanoate. L-Leucine + 2-Oxoglutarate <=> 4-Methyl-2-oxopentanoate + L-Glutamate (R01090, EC 2.6.1.42). Catalysed by branched-chain amino acid aminotransferase: ilvE.
3-Methylbutanoyl-CoA <=> 3-Methylcrotonyl-CoA. 3-Methylbutanoyl-CoA + FAD <=> 3-Methylcrotonyl-CoA + FADH2 (R04095, EC 1.3.8.7). Catalysed by acyl-CoA dehydrogenase: STMUK_0863.
Oxaloacetate <=> L-Aspartate. L-Aspartate + 2-Oxoglutarate <=> Oxaloacetate + L-Glutamate (R00355, EC 2.6.1.1). Catalysed by aspartate aminotransferase: aspC.
Pyruvate <=> L-Alanine. L-Alanine + 2-Oxoglutarate <=> Pyruvate + L-Glutamate (R00258, EC 2.6.1.2). Catalysed by alanine-synthesizing transaminase: yfbQ (STMUK_2361).
N-Acetyl-L-citrulline <=> L-Citrulline. N-Acetyl-L-citrulline + H2O <=> Acetate + L-Citrulline (R09107, EC 3.5.1.16). Catalysed by acetylornithine deacetylase: argE.
Anthraniloyl-CoA <=> 2-Methylquinolin-4-ol. Anthraniloyl-CoA + 2 Malonyl-CoA <=> 2-Methylquinolin-4-ol + 3 CO2 + 3 CoA (R12049, EC 2.3.1.-). Catalysed by acyl carrier protein: acpP (STMUK_1164), iacP (STMUK_2870).
Indoleglycerol phosphate <=> Indole. Indoleglycerol phosphate <=> Indole + D-Glyceraldehyde 3-phosphate (R02340, EC 4.2.1.20). Catalysed by tryptophan synthase alpha chain: trpA; tryptophan synthase beta chain: trpB.
Acetate <=> Acetyl-CoA. ATP + Acetate + CoA <=> AMP + Diphosphate + Acetyl-CoA (R00235, EC 6.2.1.1). Catalysed by acetyl-CoA synthetase: acs (STMUK_4260).
5,10-Methylenetetrahydrofolate <=> 5-Methyltetrahydrofolate. 5-Methyltetrahydrofolate + NAD+ <=> 5,10-Methylenetetrahydrofolate + NADH + H+ (R07168, EC 1.5.1.54). Catalysed by methylenetetrahydrofolate reductase (NADH): metF (STMUK_4091).
Thiamin monophosphate <=> Thiamine. Thiamin monophosphate + H2O <=> Thiamine + Orthophosphate (R02135, EC 3.1.3.100). Catalysed by ribosome biogenesis GTPase / thiamine phosphate phosphatase: yjeQ (STMUK_4334).
Uracil <=> 5,6-Dihydrouracil. 5,6-Dihydrouracil + NAD+ <=> Uracil + NADH + H+ (R00977, EC 1.3.1.1). Catalysed by dihydropyrimidine dehydrogenase (NAD+) subunit PreT: STMUK_2216; dihydropyrimidine dehydrogenase (NAD+) subunit PreA: yeiA (STMUK_2217).
Thymine <=> (R)-5,6-Dihydrothymine. (R)-5,6-Dihydrothymine + NAD+ <=> Thymine + NADH + H+ (R11026, EC 1.3.1.1). Catalysed by dihydropyrimidine dehydrogenase (NAD+) subunit PreT: STMUK_2216; dihydropyrimidine dehydrogenase (NAD+) subunit PreA: yeiA.
5-Hydroxyisourate <=> 5-Hydroxy-2-oxo-4-ureido-2,5-dihydro-1H-imidazole-5-carboxylate. 5-Hydroxyisourate + H2O <=> 5-Hydroxy-2-oxo-4-ureido-2,5-dihydro-1H-imidazole-5-carboxylate (R06601, EC 3.5.2.17). Catalysed by 5-hydroxyisourate hydrolase: STMUK_1066.
(S)-Allantoin <=> Allantoate. (S)-Allantoin + H2O <=> Allantoate (R02425, EC 3.5.2.5). Catalysed by allantoinase: allB (STMUK_0530).
L-Threonine <=> 2-Oxobutanoate. L-Threonine <=> 2-Oxobutanoate + Ammonia (R00996, EC 4.3.1.19). Catalysed by threonine dehydratase: tdcB (STMUK_3233), ilvA (STMUK_3892).
7,8-Dihydroneopterin 3'-triphosphate <=> 6-Pyruvoyltetrahydropterin. 7,8-Dihydroneopterin 3'-triphosphate <=> 6-Pyruvoyltetrahydropterin + Triphosphate (R04286, EC 4.2.3.12). Catalysed by 6-pyruvoyltetrahydropterin/6-carboxytetrahydropterin synthase: ptpS.
N-Acetyl-D-mannosamine <=> N-Acetyl-D-mannosamine 6-phosphate. ATP + N-Acetyl-D-mannosamine <=> ADP + N-Acetyl-D-mannosamine 6-phosphate (R02705, EC 2.7.1.60). Catalysed by N-acylmannosamine kinase: nanK (STMUK_3322).
Ammonia <=> L-Glutamine. ATP + L-Glutamate + Ammonia <=> ADP + Orthophosphate + L-Glutamine (R00253, EC 6.3.1.2). Catalysed by glutamine synthetase: glnA (STMUK_3990).
(2R)-3-Sulfolactate <=> 3-Sulfopyruvate. (2R)-3-Sulfolactate + NAD+ <=> 3-Sulfopyruvate + NADH + H+ (R07136, EC 1.1.1.37). Catalysed by malate dehydrogenase: mdh.
4-Maleylacetoacetate <=> 4-Fumarylacetoacetate (R03181, EC 5.2.1.2). Catalysed by maleylacetoacetate isomerase: STMUK_2206.
3-Oxopropanoate <=> Acetyl-CoA. 3-Oxopropanoate + CoA + NAD+ <=> Acetyl-CoA + CO2 + NADH + H+ (R00705, EC 1.2.1.18, 1.2.1.27). Catalysed by malonate-semialdehyde dehydrogenase (acetylating) / methylmalonate-semialdehyde dehydrogenase: STMUK_4408.
3-Oxopropanoate <=> Acetyl-CoA. 3-Oxopropanoate + CoA + NADP+ <=> Acetyl-CoA + CO2 + NADPH + H+ (R00706, EC 1.2.1.18). Catalysed by malonate-semialdehyde dehydrogenase (acetylating) / methylmalonate-semialdehyde dehydrogenase: STMUK_4408.
O-Phospho-L-homoserine <=> L-Threonine. O-Phospho-L-homoserine + H2O <=> L-Threonine + Orthophosphate (R01466, EC 4.2.3.1). Catalysed by threonine synthase: thrC (STMUK_0004).
Reduced FMN <=> FMN. Reduced FMN + NAD+ <=> FMN + NADH + H+ (R05705, EC 1.5.1.36, 1.5.1.41). Catalysed by flavin reductase (NADH): hpaC (STMUK_1067); NAD(P)H-flavin reductase: fre (STMUK_3964).
1-Dephospho-KDO2-lipid A <=> 1-PEtN-KDO2-lipid A. Phosphatidylethanolamine + 1-Dephospho-KDO2-lipid A <=> Diacylglycerol + 1-PEtN-KDO2-lipid A (R12202, EC 2.7.8.43). Catalysed by lipid A ethanolaminephosphotransferase: yjdB (STMUK_4278).
4'-Dephosphorylated 1-PEtN-KDO-lipid A <=> H. pylori KDO-lipid A. 4'-Dephosphorylated 1-PEtN-KDO-lipid A + H2O <=> H. pylori KDO-lipid A + (R)-3-(Tetradecanoyloxy)hexadecanoic acid (R12204, EC 3.1.1.-). Catalysed by lipid A 3-O-deacylase: STMUK_1295.
L-Serine <=> Pyruvate. L-Serine <=> Pyruvate + Ammonia (R00220, EC 4.3.1.17, 4.3.1.19). Catalysed by L-serine dehydratase: sdaA (STMUK_1799), STMUK_2226, sdaB (STMUK_2959), tdcG (STMUK_3229); threonine dehydratase: tdcB, ilvA.
8-Amino-7-(carboxyamino)nonanoate <=> Dethiobiotin. 8-Amino-7-(carboxyamino)nonanoate + ATP <=> Dethiobiotin + ADP + Orthophosphate (R12934, EC 6.3.3.3). Catalysed by dethiobiotin synthetase: bioD.
Decaprenol phosphate + UDP-N-acetyl-D-glucosamine <=> GlcNAc-pyrophosphoryldecaprenol. UDP-N-acetyl-D-glucosamine + Decaprenol phosphate <=> UMP + GlcNAc-pyrophosphoryldecaprenol (R12075, EC 2.7.8.35). Catalysed by UDP-GlcNAc:undecaprenyl-phosphate/decaprenyl-phosphate GlcNAc-1-phosphate transferase: rfe (STMUK_3904).
S-Adenosyl-L-methionine <=> S-Adenosyl-L-homocysteine. S-Adenosyl-L-methionine + DNA cytosine <=> S-Adenosyl-L-homocysteine + 5-Methylcytosine in DNA (R04858, EC 2.1.1.37). Catalysed by DNA (cytosine-5)-methyltransferase 1: dcm (STMUK_1970).
1D-myo-Inositol 3-phosphate <=> myo-Inositol. 1D-myo-Inositol 3-phosphate + H2O <=> myo-Inositol + Orthophosphate (R01187, EC 3.1.3.25). Catalysed by myo-inositol-1(or 4)-monophosphatase: suhB (STMUK_2578).
gamma-L-Glutamylputrescine <=> gamma-Glutamyl-gamma-aminobutyraldehyde. gamma-L-Glutamylputrescine + H2O + Oxygen <=> gamma-Glutamyl-gamma-aminobutyraldehyde + Ammonia + Hydrogen peroxide (R07415, EC 1.4.3.-). Catalysed by gamma-glutamylputrescine oxidase: STMUK_3116.
6-Phospho-D-gluconate <=> 2-Dehydro-3-deoxy-6-phospho-D-gluconate. 6-Phospho-D-gluconate <=> 2-Dehydro-3-deoxy-6-phospho-D-gluconate + H2O (R02036, EC 4.2.1.12). Catalysed by phosphogluconate dehydratase: edd (STMUK_1865).
(S)-Malate <=> Pyruvate + CO2. (S)-Malate + NADP+ <=> Pyruvate + CO2 + NADPH + H+ (R00216, EC 1.1.1.40). Catalysed by malate dehydrogenase (oxaloacetate-decarboxylating)(NADP+): maeB (STMUK_2504).
sn-Glycerol 3-phosphate <=> 1-Acyl-sn-glycerol 3-phosphate. sn-Glycerol 3-phosphate + Acyl-CoA <=> 1-Acyl-sn-glycerol 3-phosphate + CoA (R00851, EC 2.3.1.15). Catalysed by glycerol-3-phosphate O-acyltransferase: plsB (STMUK_4220).
1-Acyl-sn-glycerol 3-phosphate <=> Phosphatidate. Phosphatidate + CoA <=> 1-Acyl-sn-glycerol 3-phosphate + Acyl-CoA (R02241, EC 2.3.1.51). Catalysed by 1-acyl-sn-glycerol-3-phosphate acyltransferase: plsC (STMUK_3162).
(S)-1-Pyrroline-5-carboxylate <=> L-Proline. L-Proline + NAD+ <=> (S)-1-Pyrroline-5-carboxylate + NADH + H+ (R01248, EC 1.5.1.2). Catalysed by pyrroline-5-carboxylate reductase: proC.
1,6-Anhydro-N-acetyl-beta-muramate <=> N-Acetylmuramic acid 6-phosphate. ATP + 1,6-Anhydro-N-acetyl-beta-muramate + H2O <=> ADP + N-Acetylmuramic acid 6-phosphate (R12755, EC 2.7.1.170). Catalysed by anhydro-N-acetylmuramic acid kinase: ydhH (STMUK_1412).
Prephenate <=> L-Arogenate. Oxaloacetate + L-Arogenate <=> L-Aspartate + Prephenate (R01731, EC 2.6.1.57). Catalysed by aromatic-amino-acid transaminase: tyrB.
Pectin <=> Pectate. Pectin + n H2O <=> n Methanol + Pectate (R02362, EC 3.1.1.11). Catalysed by pectinesterase: ybhC (STMUK_0791).
L-Ornithine <=> D-Ornithine (R00672, EC 5.1.1.10, 5.1.1.12). Catalysed by ornithine racemase: STMUK_2388; amino-acid racemase: ygeA.
L-Arogenate <=> L-Phenylalanine. L-Arogenate <=> L-Phenylalanine + H2O + CO2 (R00691, EC 4.2.1.51). Catalysed by chorismate mutase / prephenate dehydratase: pheA.
N-Acetyl-D-glucosamine <=> N-Acetyl-D-glucosamine 6-phosphate. ATP + N-Acetyl-D-glucosamine <=> ADP + N-Acetyl-D-glucosamine 6-phosphate (R01201, EC 2.7.1.59). Catalysed by N-acetylglucosamine kinase: ycfX (STMUK_1188).
L-Ornithine <=> Putrescine. L-Ornithine <=> Putrescine + CO2 (R00670, EC 4.1.1.17). Catalysed by ornithine decarboxylase: speF (STMUK_0706), speC (STMUK_3102).
UDP-alpha-D-galactose <=> UDP-alpha-D-galactofuranose (R00505, EC 5.4.99.9). Catalysed by UDP-galactopyranose mutase: STMUK_0725.
Hexadecanoic acid <=> Palmitoyl-CoA. ATP + Hexadecanoic acid + CoA <=> AMP + Palmitoyl-CoA + Diphosphate (R01280, EC 6.2.1.3). Catalysed by long-chain-fatty-acid---CoA ligase: fadD (STMUK_1791).

Name of this pathway: Metabolic pathways - Salmonella enterica subsp. enterica serovar Typhimurium UK-1
KEGG pathway sej01100
